Metabolic pathways - Saccharomonospora xinjiangensis (part 6 of 8)
KEGG pathway sacc01100
Organism: Saccharomonospora xinjiangensis (Prokaryotes > Bacteria > Actinomycetota > Saccharomonospora)
Genes are placed on KEGG's reference pathway by orthology. The organism may not use every step.

## Further reactions
- N4-Acetylaminobutanal <=> 4-Acetamidobutanoate. N4-Acetylaminobutanal + NAD+ + H2O <=> 4-Acetamidobutanoate + NADH + H+ (R05050, EC 1.2.1.3). Catalysed by aldehyde dehydrogenase (NAD+): aldA.
- 5-Hydroxy-L-tryptophan <=> Serotonin. 5-Hydroxy-L-tryptophan <=> Serotonin + CO2 (R02701, EC 4.1.1.28). Catalysed by aromatic-L-amino-acid/L-tryptophan decarboxylase: ddc.
- 3,4-Dihydroxy-L-phenylalanine <=> Dopamine. 3,4-Dihydroxy-L-phenylalanine <=> Dopamine + CO2 (R02080, EC 4.1.1.28). Catalysed by aromatic-L-amino-acid/L-tryptophan decarboxylase: ddc.
- 1-Acyl-sn-glycerol 3-phosphate <=> Phosphatidate. Phosphatidate + CoA <=> 1-Acyl-sn-glycerol 3-phosphate + Acyl-CoA (R02241, EC 2.3.1.51). Catalysed by 1-acyl-sn-glycerol-3-phosphate acyltransferase: aas (EYD13_03550), plsC1 (EYD13_08435), plsC2 (EYD13_13835).
- 1,2-Diacyl-sn-glycerol <=> Triacylglycerol. Triacylglycerol + CoA <=> 1,2-Diacyl-sn-glycerol + Acyl-CoA (R02251, EC 2.3.1.20). Catalysed by wax synthase / diacylglycerol O-acyltransferase: tgs2 (EYD13_15325), tgs3 (EYD13_17090).
- 3-Hydroxy-6,7,8-trimethoxy-2-naphthoate <=> 3-Hydroxy-7,8-dimethoxy-6-isopropoxy-2-naphthoate (R11389). Catalysed by radical SAM C-methyltransferase: rimO1 (EYD13_10955).
- dTDP-3-oxo-4,6-dideoxy-D-glucose <=> dTDP-3-amino-3,4,6-trideoxy-D-glucose. dTDP-3-oxo-4,6-dideoxy-D-glucose + L-Glutamate <=> dTDP-3-amino-3,4,6-trideoxy-D-glucose + 2-Oxoglutarate (R06426, EC 2.6.1.106). Catalysed by dTDP-3-amino-2,3,6-trideoxy-4-keto-D-glucose/dTDP-3-amino-3,4,6-trideoxy-alpha-D-glucose/dTDP-2,6-dideoxy-D-kanosamine transaminase: fdtB.
- dTDP-3-oxo-2,6-dideoxy-D-glucose <=> dTDP-2,6-dideoxy-D-kanosamine (R08928). Catalysed by dTDP-3-amino-2,3,6-trideoxy-4-keto-D-glucose/dTDP-3-amino-3,4,6-trideoxy-alpha-D-glucose/dTDP-2,6-dideoxy-D-kanosamine transaminase: fdtB.
- cis-4-Hydroxy-D-proline <=> 1-Pyrroline-4-hydroxy-2-carboxylate. cis-4-Hydroxy-D-proline + Acceptor <=> 1-Pyrroline-4-hydroxy-2-carboxylate + Reduced acceptor (R11428, EC 1.5.99.-). Catalysed by D-hydroxyproline dehydrogenase subunit beta: hcnC (EYD13_06400); D-hydroxyproline dehydrogenase subunit alpha: hcnB (EYD13_06410).
- 1-Pyrroline-4-hydroxy-2-carboxylate <=> 2,5-Dioxopentanoate. 1-Pyrroline-4-hydroxy-2-carboxylate + H2O <=> 2,5-Dioxopentanoate + Ammonia (R02280, EC 3.5.4.22). Catalysed by 1-pyrroline-4-hydroxy-2-carboxylate deaminase: dapAL (EYD13_06385).
- 2,5-Dioxopentanoate <=> 2-Oxoglutarate. 2,5-Dioxopentanoate + NADP+ + H2O <=> 2-Oxoglutarate + NADPH + H+ (R00264, EC 1.2.1.3). Catalysed by aldehyde dehydrogenase (NAD+): aldA.
- Sedoheptulose 7-phosphate <=> D-glycero-alpha-D-manno-Heptose 7-phosphate (R09769, EC 5.3.1.28). Catalysed by D-sedoheptulose 7-phosphate isomerase: gmhA1, gmhA2, gmhA3.
- 1,6-Anhydro-N-acetyl-beta-muramate <=> N-Acetylmuramic acid 6-phosphate. ATP + 1,6-Anhydro-N-acetyl-beta-muramate + H2O <=> ADP + N-Acetylmuramic acid 6-phosphate (R12755, EC 2.7.1.170). Catalysed by anhydro-N-acetylmuramic acid kinase: anmK (EYD13_05230).
- Prephenate <=> 3-(4-Hydroxyphenyl)pyruvate. Prephenate + NAD+ <=> 3-(4-Hydroxyphenyl)pyruvate + CO2 + NADH + H+ (R01728, EC 1.3.1.12). Catalysed by prephenate dehydrogenase: EYD13_20445.
- Benzaldehyde <=> Benzoate. Benzaldehyde + NAD+ + H2O <=> Benzoate + NADH + H+ (R01419, EC 1.2.1.28). Catalysed by benzaldehyde dehydrogenase (NAD): xylC.
- L-Arogenate <=> L-Phenylalanine. L-Arogenate <=> L-Phenylalanine + H2O + CO2 (R00691, EC 4.2.1.51). Catalysed by prephenate dehydratase: pheA.
- L-Glutamate 5-semialdehyde <=> L-Glutamate. L-Glutamate 5-semialdehyde + NADP+ + H2O <=> L-Glutamate + NADPH + H+ (R13148, EC 1.2.1.88). Catalysed by 1-pyrroline-5-carboxylate dehydrogenase: rocA1 (EYD13_11595), rocA2 (EYD13_17080).
- UDP-glucose <=> UDP-6-sulfoquinovose. UDP-glucose + Sulfite <=> UDP-6-sulfoquinovose + H2O (R05775, EC 3.13.1.1). Catalysed by UDP-sulfoquinovose synthase: rfbE (EYD13_18755).
- O-Acetyl-L-serine + Hydrogen sulfide <=> L-Cysteine. O-Acetyl-L-serine + Hydrogen sulfide <=> L-Cysteine + Acetate (R00897, EC 2.5.1.47). Catalysed by cysteine synthase: cysK (EYD13_01730).
- Sphingosine 1-phosphate <=> Ethanolamine phosphate. Sphingosine 1-phosphate <=> Ethanolamine phosphate + Hexadecenal (R06516, EC 4.1.2.27). Catalysed by sphinganine-1-phosphate aldolase: gadB (EYD13_12625).
- Starch <=> D-Glucose 1-phosphate. Starch + Orthophosphate <=> Amylose + D-Glucose 1-phosphate (R02111, EC 2.4.1.1). Catalysed by glycogen phosphorylase: malP (EYD13_15680).
- UDP-N-acetyl-alpha-D-glucosamine <=> UDP-N-acetyl-D-mannosamine (R00420, EC 5.1.3.14). Catalysed by UDP-N-acetylglucosamine 2-epimerase (non-hydrolysing): wbpI (EYD13_08990).
- UDP-alpha-D-galactose <=> UDP-alpha-D-galactofuranose (R00505, EC 5.4.99.9). Catalysed by UDP-galactopyranose mutase: glf (EYD13_00760).
- Hexadecanoic acid <=> Palmitoyl-CoA. ATP + Hexadecanoic acid + CoA <=> AMP + Palmitoyl-CoA + Diphosphate (R01280, EC 6.2.1.3). Catalysed by long-chain-fatty-acid---CoA ligase: lcfB1 (EYD13_01635), fadD (EYD13_03385), yhfT (EYD13_12065), EYD13_13885.
- Ubiquinone + NADH + H+ => Ubiquinol + NAD+. Ubiquinone + NADH + H+ + 4 H+ <=> Ubiquinol + NAD+ + 4 H+ (R11945, EC 7.1.1.2). Catalysed by NADH-quinone oxidoreductase subunit A: nqo1 (EYD13_01780); NADH-quinone oxidoreductase subunit B: nqo2 (EYD13_01785); NADH-quinone oxidoreductase subunit C: nuoC1 (EYD13_01790); NADH-quinone oxidoreductase subunit D: nqo3 (EYD13_01795); NADH-quinone oxidoreductase subunit E: nuoE (EYD13_01800); NADH-quinone oxidoreductase subunit F: nuoF (EYD13_01805); NADH-quinone oxidoreductase subunit G: nqo4 (EYD13_01810); NADH-quinone oxidoreductase subunit H: nqo5 (EYD13_01815); NADH-quinone oxidoreductase subunit I: nqo6 (EYD13_01820); NADH-quinone oxidoreductase subunit J: nuoJ (EYD13_01825); NADH-quinone oxidoreductase subunit K: EYD13_01830; NADH-quinone oxidoreductase subunit L: EYD13_01835; NADH-quinone oxidoreductase subunit M: nuoM (EYD13_01840); NADH-quinone oxidoreductase subunit N: nuoN (EYD13_01845).
- D-Ribose 5-phosphate <=> 5-Phospho-alpha-D-ribose 1-diphosphate. ATP + D-Ribose 5-phosphate <=> AMP + 5-Phospho-alpha-D-ribose 1-diphosphate (R01049, EC 2.7.6.1). Catalysed by ribose-phosphate pyrophosphokinase: prs (EYD13_18030).
- D-Ribose 5-phosphate + D-Glyceraldehyde 3-phosphate + L-Glutamine <=> Pyridoxal phosphate. D-Ribose 5-phosphate + D-Glyceraldehyde 3-phosphate + L-Glutamine <=> Pyridoxal phosphate + L-Glutamate + 3 H2O + Orthophosphate (R10089, EC 4.3.3.6). Catalysed by pyridoxal 5'-phosphate synthase pdxS subunit: pdxS (EYD13_08550); pyridoxal 5'-phosphate synthase pdxT subunit: pdxT (EYD13_08570).
- 2-Oxoadipate <=> Glutaryl-CoA. 2-Oxoadipate + CoA + NAD+ <=> Glutaryl-CoA + CO2 + NADH + H+ (R01933, EC 1.2.1.-). Catalysed by dihydrolipoyl dehydrogenase: pdhD1, lpdC, pdhD2.
- Malonyl-[acyl-carrier protein] + Hexadecanoyl-[acp] <=> 3-Oxostearoyl-[acp]. Hexadecanoyl-[acp] + Malonyl-[acyl-carrier protein] <=> 3-Oxostearoyl-[acp] + Acyl-carrier protein + CO2 (R07762, EC 2.3.1.179). Catalysed by 3-oxoacyl-[acyl-carrier-protein] synthase II: kasB, EYD13_12090, fabF1, fabF2, fabF3, fabF4, fabF5.
- 3-Oxostearoyl-[acp] <=> (3R)-3-Hydroxyoctadecanoyl-[acyl-carrier protein]. 3-Oxostearoyl-[acp] + NADPH + H+ <=> (3R)-3-Hydroxyoctadecanoyl-[acyl-carrier protein] + NADP+ (R07763, EC 1.1.1.100). Catalysed by 3-oxoacyl-[acyl-carrier protein] reductase: bdcA1, fabG3, fabG5, fabG7, fabG8, fabG9, actIII, bdcA2, fabG11.
- (3R)-3-Hydroxyoctadecanoyl-[acyl-carrier protein] <=> (2E)-Octadecenoyl-[acp]. (3R)-3-Hydroxyoctadecanoyl-[acyl-carrier protein] <=> (2E)-Octadecenoyl-[acp] + H2O (R07764, EC 2.3.1.-, 4.2.1.-). Catalysed by 3-hydroxyacyl-[acyl-carrier-protein] dehydratase: EYD13_12115, EYD13_12120, fabZ.
- Retinol <=> Retinal. Retinol + NAD+ <=> Retinal + NADH + H+ (R02124, EC 1.1.1.1). Catalysed by alcohol dehydrogenase, propanol-preferring: adh1 (EYD13_12795), adh2 (EYD13_12880).
- CoA <=> Acyl-carrier protein. CoA + Apo-[acyl-carrier protein] <=> Adenosine 3',5'-bisphosphate + Acyl-carrier protein (R01625, EC 2.7.8.7, 2.7.8.-). Catalysed by holo-[acyl-carrier protein] synthase: EYD13_16415; 4'-phosphopantetheinyl transferase: sfp (EYD13_18575).
- Acyl-carrier protein <=> Pantetheine 4'-phosphate. Acyl-carrier protein + H2O <=> Pantetheine 4'-phosphate + Apo-[acyl-carrier protein] (R01623, EC 3.1.4.14). Catalysed by [acyl-carrier-protein] phosphodiesterase: EYD13_12370.
- Acetoacetyl-CoA <=> Acetoacetate. Succinyl-CoA + Acetoacetate <=> Succinate + Acetoacetyl-CoA (R00410, EC 2.8.3.5). Catalysed by 3-oxoacid CoA-transferase subunit A: scoA (EYD13_11730); 3-oxoacid CoA-transferase subunit B: scoB (EYD13_11725).
- Acetoacetyl-CoA <=> Acetoacetate. ATP + Acetoacetate + CoA <=> AMP + Diphosphate + Acetoacetyl-CoA (R01357, EC 6.2.1.16). Catalysed by acetoacetyl-CoA synthetase: acsA1 (EYD13_01055).
- Acetoacetyl-CoA <=> (S)-3-Hydroxybutanoyl-CoA. (S)-3-Hydroxybutanoyl-CoA + NADP+ <=> Acetoacetyl-CoA + NADPH + H+ (R01976, EC 1.1.1.157). Catalysed by 3-hydroxybutyryl-CoA dehydrogenase: fadB1, mmgB3, fadB2.
- (S)-3-Hydroxybutanoyl-CoA <=> (R)-3-Hydroxybutanoyl-CoA (R03276, EC 5.1.2.3). Catalysed by 3-hydroxyacyl-CoA dehydrogenase / enoyl-CoA hydratase / 3-hydroxybutyryl-CoA epimerase: fadJ.
- Butanoyl-CoA <=> Crotonoyl-CoA. Butanoyl-CoA + NADP+ <=> Crotonoyl-CoA + NADPH + H+ (R09738, EC 1.3.1.86). Catalysed by crotonyl-CoA reductase: ccr (EYD13_07795).
- 3-Oxopropanoate <=> beta-Alanine. beta-Alanine + 2-Oxoglutarate <=> 3-Oxopropanoate + L-Glutamate (R00908, EC 2.6.1.19). Catalysed by 4-aminobutyrate aminotransferase: davT.
- Methylmalonate <=> (R)-Methylmalonyl-CoA. Methylmalonate + CoA + ATP <=> (R)-Methylmalonyl-CoA + AMP + Diphosphate (R03383, EC 6.2.1.-). Catalysed by malonyl-CoA/methylmalonyl-CoA synthetase: lcfB3 (EYD13_11370).
- Propanoyl-CoA <=> 2-Methylacetoacetyl-CoA. Propanoyl-CoA + Acetyl-CoA <=> CoA + 2-Methylacetoacetyl-CoA (R00927, EC 2.3.1.16). Catalysed by acetyl-CoA acyltransferase: fadA1.
- Propanoyl-CoA <=> Enzyme N6-(S-propyldihydrolipoyl)lysine. Propanoyl-CoA + Enzyme N6-(dihydrolipoyl)lysine <=> CoA + Enzyme N6-(S-propyldihydrolipoyl)lysine (R10998, EC 2.3.1.168). Catalysed by 2-oxoisovalerate dehydrogenase E2 component (dihydrolipoyl transacylase): pdhC3.
- 2,5-Dichloro-4-oxohex-2-enedioate <=> 2,5-Dichloro-carboxymethylenebut-2-en-4-olide. 2,5-Dichloro-carboxymethylenebut-2-en-4-olide + H2O <=> 2,5-Dichloro-4-oxohex-2-enedioate (R06835, EC 3.1.1.45). Catalysed by carboxymethylenebutenolidase: EYD13_01050.
- L-Glutamate <=> L-Glutamine. L-Glutamine + H2O <=> L-Glutamate + Ammonia (R00256, EC 3.5.1.2, 6.3.5.5). Catalysed by carbamoyl-phosphate synthase large subunit: carB; carbamoyl-phosphate synthase small subunit: carA1; phosphoribosylformylglycinamidine synthase subunit PurQ / glutaminase: purQ.
- L-Glutamate <=> D-Glutamate (R00260, EC 5.1.1.3). Catalysed by glutamate racemase: racE (EYD13_16115).
- 2-Oxoglutarate <=> L-Glutamate. 2 L-Glutamate + NADP+ <=> L-Glutamine + 2-Oxoglutarate + NADPH + H+ (R00114, EC 1.4.1.13). Catalysed by glutamate synthase (NADPH) large chain: gltB2, gltB4; glutamate synthase (NADPH) small chain: gltB1, gltB3.
- L-Glutamate <=> (S)-1-Pyrroline-5-carboxylate. (S)-1-Pyrroline-5-carboxylate + NAD+ + 2 H2O <=> L-Glutamate + NADH + H+ (R00707, EC 1.2.1.88). Catalysed by 1-pyrroline-5-carboxylate dehydrogenase: rocA1, rocA2.
- 2-Oxoglutarate <=> L-Glutamate. L-Glutamate + NAD+ + H2O <=> 2-Oxoglutarate + Ammonia + NADH + H+ (R00243, EC 1.4.1.2, 1.4.1.3). Catalysed by glutamate dehydrogenase (NAD(P)+): gdhA1; glutamate dehydrogenase: gdh (EYD13_06485).
- Glyoxylate <=> 2-Hydroxy-3-oxopropanoate. 2 Glyoxylate <=> 2-Hydroxy-3-oxopropanoate + CO2 (R00013, EC 4.1.1.47). Catalysed by tartronate-semialdehyde synthase: gcl (EYD13_11295).
- (4R)-4-Hydroxy-2-oxoglutarate <=> L-erythro-4-Hydroxyglutamate. L-erythro-4-Hydroxyglutamate + 2-Oxoglutarate <=> (4R)-4-Hydroxy-2-oxoglutarate + L-Glutamate (R05052, EC 2.6.1.1). Catalysed by aspartate aminotransferase: EYD13_02090.
- L-erythro-4-Hydroxyglutamate <=> L-1-Pyrroline-3-hydroxy-5-carboxylate. L-1-Pyrroline-3-hydroxy-5-carboxylate + NAD+ + 2 H2O <=> L-erythro-4-Hydroxyglutamate + NADH + H+ (R04444, EC 1.2.1.88). Catalysed by 1-pyrroline-5-carboxylate dehydrogenase: rocA1, rocA2.
- L-erythro-4-Hydroxyglutamate <=> L-1-Pyrroline-3-hydroxy-5-carboxylate. L-1-Pyrroline-3-hydroxy-5-carboxylate + NADP+ + 2 H2O <=> L-erythro-4-Hydroxyglutamate + NADPH + H+ (R04445, EC 1.2.1.88). Catalysed by 1-pyrroline-5-carboxylate dehydrogenase: rocA1, rocA2.
- L-erythro-4-Hydroxyglutamate <=> L-4-Hydroxyglutamate semialdehyde. L-erythro-4-Hydroxyglutamate + NADH + H+ <=> L-4-Hydroxyglutamate semialdehyde + NAD+ + H2O (R05051, EC 1.2.1.88). Catalysed by 1-pyrroline-5-carboxylate dehydrogenase: rocA1, rocA2.
- Glyoxylate <=> Glycolate. Glycolate + Acceptor <=> Glyoxylate + Reduced acceptor (R00476, EC 1.1.99.14). Catalysed by glycolate dehydrogenase FAD-linked subunit: EYD13_01315, EYD13_16785, EYD13_21295; glycolate dehydrogenase FAD-binding subunit: EYD13_01310; glycolate dehydrogenase iron-sulfur subunit: lutA1.
- Hydroxypyruvate <=> 2-Hydroxy-3-oxopropanoate (R01394, EC 5.3.1.22). Catalysed by hydroxypyruvate isomerase: hyi (EYD13_11305).
- Glycine <=> L-Threonine. L-Threonine <=> Glycine + Acetaldehyde (R00751, EC 4.1.2.48). Catalysed by threonine aldolase: ltaA (EYD13_21180).
- Ammonia <=> Carbamoyl phosphate. ATP + Ammonia + HCO3- <=> ADP + Carbamoyl phosphate + H2O (R00150, EC 2.7.2.2). Catalysed by carbamate kinase: arcC1 (EYD13_13285).
- (S)-Lactate <=> Acetate. (S)-Lactate + Oxygen <=> Acetate + CO2 + H2O (R00319, EC 1.13.12.4). Catalysed by lactate 2-monooxygenase: EYD13_07255.
- Acetate <=> Acetyl adenylate. ATP + Acetate <=> Diphosphate + Acetyl adenylate (R00316, EC 6.2.1.1). Catalysed by acetyl-CoA synthetase: acsA2, acsA3, acsA4.
- Acetyl adenylate <=> Acetyl-CoA. Acetyl adenylate + CoA <=> AMP + Acetyl-CoA (R00236, EC 6.2.1.1). Catalysed by acetyl-CoA synthetase: acsA2, acsA3, acsA4.
- Acetaldehyde <=> Acetate. Acetaldehyde + NAD+ + H2O <=> Acetate + NADH + H+ (R00710, EC 1.2.1.3). Catalysed by aldehyde dehydrogenase (NAD+): aldA.
- Acetyl phosphate <=> Acetate. Acetyl phosphate + H2O <=> Acetate + Orthophosphate (R00317, EC 3.6.1.7). Catalysed by acylphosphatase: acyP (EYD13_05190).
- Pyruvate <=> L-Cysteine. L-Cysteine + H2O <=> Hydrogen sulfide + Pyruvate + Ammonia (R00782, EC 4.4.1.28). Catalysed by L-cysteine desulfidase: cysK.
- L-Cysteate <=> 3-Sulfopyruvate. L-Cysteate + 2-Oxoglutarate <=> 3-Sulfopyruvate + L-Glutamate (R02433, EC 2.6.1.1). Catalysed by aspartate aminotransferase: EYD13_02090.
- D-Alanine <=> D-Alanyl-D-alanine. ATP + 2 D-Alanine <=> ADP + Orthophosphate + D-Alanyl-D-alanine (R01150, EC 6.3.2.4). Catalysed by D-alanine-D-alanine ligase: ddl1 (EYD13_04990), ddl2 (EYD13_21985).
- Pyruvate <=> Mercaptopyruvate. Mercaptopyruvate + Thioredoxin <=> Hydrogen sulfide + Pyruvate + Thioredoxin disulfide (R03105, EC 2.8.1.2). Catalysed by thiosulfate/3-mercaptopyruvate sulfurtransferase: sseA (EYD13_15065), cysA2 (EYD13_20990).
- Pyruvate <=> Acetate. Pyruvate + Ubiquinone + H2O <=> Acetate + Ubiquinol + CO2 (R03145, EC 1.2.5.1). Catalysed by pyruvate dehydrogenase (quinone): poxB (EYD13_12715), ydaP (EYD13_18660).
- 3-Sulfinylpyruvate <=> 3-Sulfino-L-alanine. 3-Sulfino-L-alanine + 2-Oxoglutarate <=> 3-Sulfinylpyruvate + L-Glutamate (R02619, EC 2.6.1.1). Catalysed by aspartate aminotransferase: EYD13_02090.
- L-Cysteine + [Enzyme]-cysteine <=> [Enzyme]-S-sulfanylcysteine. [Enzyme]-cysteine + L-Cysteine <=> [Enzyme]-S-sulfanylcysteine + L-Alanine (R07460, EC 2.8.1.7). Catalysed by cysteine desulfurase: iscS (EYD13_04730).
- Mercaptopyruvate <=> L-Cysteine. L-Cysteine + 2-Oxoglutarate <=> Mercaptopyruvate + Glutamate (R00896, EC 2.6.1.1). Catalysed by aspartate aminotransferase: EYD13_02090.
- Phosphoenolpyruvate <=> Pyruvate. Nucleoside triphosphate + Pyruvate <=> NDP + Phosphoenolpyruvate (R02320, EC 2.7.1.40). Catalysed by pyruvate kinase: pyk.
- Phosphoenolpyruvate <=> Enolpyruvoyl-2-diphospho-5'-guanosine. Phosphoenolpyruvate + GTP <=> Enolpyruvoyl-2-diphospho-5'-guanosine + Diphosphate (R12646, EC 2.7.7.105). Catalysed by 2-phospho-L-lactate/phosphoenolpyruvate guanylyltransferase: cofC.
- Enolpyruvoyl-2-diphospho-5'-guanosine <=> Dehydro coenzyme F420-0. Enolpyruvoyl-2-diphospho-5'-guanosine + 7,8-Didemethyl-8-hydroxy-5-deazariboflavin <=> GMP + Dehydro coenzyme F420-0 (R12648, EC 2.7.8.28). Catalysed by LPPG:FO 2-phospho-L-lactate transferase: cofD.
- Dehydro coenzyme F420-0 <=> Coenzyme F420-0. Coenzyme F420-0 + FMN <=> Dehydro coenzyme F420-0 + Reduced FMN (R12720, EC 1.3.8.17). Catalysed by dehydro coenzyme F420 reductase / coenzyme F420-0:L-glutamate ligase / coenzyme F420-1:gamma-L-glutamate ligase: fbiB1.
- Oxaloacetate <=> L-Aspartate. L-Aspartate + H2O + Oxygen <=> Oxaloacetate + Ammonia + Hydrogen peroxide (R00357, EC 1.4.3.16). Catalysed by L-aspartate oxidase: nadB.
- Glyoxylate <=> Glycolate. Glycolate + NAD+ <=> Glyoxylate + NADH + H+ (R00717, EC 1.1.1.26). Catalysed by glyoxylate reductase: EYD13_07065.
- 2-Oxoglutarate <=> Succinyl-CoA. 2-Oxoglutarate + CoA + NAD+ <=> Succinyl-CoA + CO2 + NADH + H+ (R08549, EC 1.2.1.105). Catalysed by dihydrolipoyl dehydrogenase: pdhD1, lpdC, pdhD2; multifunctional 2-oxoglutarate metabolism enzyme: kgd.
- D-Glutamate <=> D-Glutamine. D-Glutamine + H2O <=> D-Glutamate + Ammonia (R01579, EC 3.5.1.2). Catalysed by phosphoribosylformylglycinamidine synthase subunit PurQ / glutaminase: purQ.
- 5'-Methylthioadenosine <=> 5'-S-Methyl-5'-thioinosine. 5'-Methylthioadenosine + H2O <=> 5'-S-Methyl-5'-thioinosine + Ammonia (R09660, EC 3.5.4.31). Catalysed by 5-methylthioadenosine/S-adenosylhomocysteine deaminase: mtaD (EYD13_21710).
- 2-Methylpropanoyl-CoA <=> 2-Methylprop-2-enoyl-CoA. 2-Methylpropanoyl-CoA + Acceptor <=> 2-Methylprop-2-enoyl-CoA + Reduced acceptor (R02661, EC 1.3.8.5, 1.3.8.7). Catalysed by acyl-CoA dehydrogenase: mmgC3, bbsG, acdA3, acdA4; short-chain 2-methylacyl-CoA dehydrogenase: mmgC6 (EYD13_16915).
- 2-Methylprop-2-enoyl-CoA <=> (S)-3-Hydroxyisobutyryl-CoA. 2-Methylprop-2-enoyl-CoA + H2O <=> (S)-3-Hydroxyisobutyryl-CoA (R04224, EC 4.2.1.17). Catalysed by enoyl-CoA hydratase: EYD13_15670; 3-hydroxyacyl-CoA dehydrogenase / enoyl-CoA hydratase / 3-hydroxybutyryl-CoA epimerase: fadJ.
- (S)-Methylmalonate semialdehyde <=> Methylmalonate. (S)-Methylmalonate semialdehyde + NAD+ + H2O <=> Methylmalonate + NADH + H+ (R03869, EC 1.2.1.3). Catalysed by aldehyde dehydrogenase (NAD+): aldA.
- 2-Methylpropanoyl-CoA <=> [Dihydrolipoyllysine-residue (2-methylpropanoyl)transferase] S-(2-methylpropanoyl)dihydrolipoyllysine. 2-Methylpropanoyl-CoA + Enzyme N6-(dihydrolipoyl)lysine <=> CoA + [Dihydrolipoyllysine-residue (2-methylpropanoyl)transferase] S-(2-methylpropanoyl)dihydrolipoyllysine (R02662, EC 2.3.1.168). Catalysed by 2-oxoisovalerate dehydrogenase E2 component (dihydrolipoyl transacylase): pdhC3.
- D-Phenylalanine <=> Phenylpyruvate. D-Phenylalanine + H2O + Quinone <=> Phenylpyruvate + Ammonia + Hydroquinone (R01374, EC 1.4.5.1). Catalysed by D-amino-acid dehydrogenase: dadA (EYD13_13000).
- Phenylpyruvate <=> 2-Hydroxyphenylacetate. Phenylpyruvate + Oxygen <=> 2-Hydroxyphenylacetate + CO2 (R01372, EC 1.13.11.27). Catalysed by 4-hydroxyphenylpyruvate dioxygenase: hpd.
- 2-Phenylacetamide <=> Phenylacetic acid. 2-Phenylacetamide + H2O <=> Phenylacetic acid + Ammonia (R02540, EC 3.5.1.4). Catalysed by amidase: nylA (EYD13_01975), gatA2 (EYD13_08145), aam1 (EYD13_13275).
- L-Phenylalanine <=> Phenethylamine. L-Phenylalanine <=> Phenethylamine + CO2 (R00699, EC 4.1.1.28). Catalysed by aromatic-L-amino-acid/L-tryptophan decarboxylase: ddc.
- Itaconate <=> Itaconyl-CoA. ATP + Itaconate + CoA <=> ADP + Orthophosphate + Itaconyl-CoA (R02404, EC 6.2.1.5). Catalysed by succinyl-CoA synthetase alpha subunit: sucD1; succinyl-CoA synthetase beta subunit: sucC.
- D-Fructose 6-phosphate <=> D-Fructose 1,6-bisphosphate. Diphosphate + D-Fructose 6-phosphate <=> Orthophosphate + D-Fructose 1,6-bisphosphate (R00764, EC 2.7.1.90). Catalysed by ATP-dependent phosphofructokinase / diphosphate-dependent phosphofructokinase: pfp.
- GTP <=> Guanosine 3'-diphosphate 5'-triphosphate. ATP + GTP <=> AMP + Guanosine 3'-diphosphate 5'-triphosphate (R00429, EC 2.7.6.5). Catalysed by GTP diphosphokinase / guanosine-3',5'-bis(diphosphate) 3'-diphosphatase: relA (EYD13_08620).
- Guanosine 3'-diphosphate 5'-triphosphate <=> Guanosine 3',5'-bis(diphosphate). Guanosine 3'-diphosphate 5'-triphosphate + H2O <=> Guanosine 3',5'-bis(diphosphate) + Orthophosphate (R03409, EC 3.6.1.11, 3.6.1.40). Catalysed by exopolyphosphatase / guanosine-5'-triphosphate,3'-diphosphate pyrophosphatase: ppx (EYD13_01565), gppA1 (EYD13_14925), gppA2 (EYD13_17945).
- Guanosine 3',5'-bis(diphosphate) <=> GDP. Guanosine 3',5'-bis(diphosphate) + H2O <=> GDP + Diphosphate (R00336, EC 3.1.7.2). Catalysed by GTP diphosphokinase / guanosine-3',5'-bis(diphosphate) 3'-diphosphatase: relA.
- GDP <=> GTP. GTP + Pyruvate <=> GDP + Phosphoenolpyruvate (R00430, EC 2.7.1.40). Catalysed by pyruvate kinase: pyk.
- GTP <=> 3',5'-Cyclic GMP. GTP <=> 3',5'-Cyclic GMP + Diphosphate (R00434, EC 4.6.1.1). Catalysed by adenylate cyclase: cyaB (EYD13_01010); adenylate cyclase, class 2: EYD13_15820, EYD13_16005.
- Guanine <=> GMP. GMP + Diphosphate <=> Guanine + 5-Phospho-alpha-D-ribose 1-diphosphate (R01229, EC 2.4.2.8). Catalysed by hypoxanthine phosphoribosyltransferase: hpt (EYD13_19805).
- Xanthine <=> Xanthosine 5'-phosphate. Xanthosine 5'-phosphate + Diphosphate <=> Xanthine + 5-Phospho-alpha-D-ribose 1-diphosphate (R02142, EC 2.4.2.8). Catalysed by hypoxanthine phosphoribosyltransferase: hpt.
- Xanthosine 5'-phosphate <=> Xanthosine. Xanthosine 5'-phosphate + H2O <=> Xanthosine + Orthophosphate (R02719, EC 3.1.3.5). Catalysed by 5'-nucleotidase: nagD; 5'-nucleotidase / UDP-sugar diphosphatase: yfkN.
- Xanthosine <=> Xanthine. Xanthosine + Orthophosphate <=> Xanthine + alpha-D-Ribose 1-phosphate (R02297, EC 2.4.2.1). Catalysed by purine-nucleoside phosphorylase: punA.
- dGTP <=> dGMP. dGTP + H2O <=> dGMP + Diphosphate (R01855, EC 3.6.1.-). Catalysed by XTP/dITP diphosphohydrolase: EYD13_16100.
- dGTP <=> Deoxyguanosine. dGTP + H2O <=> Deoxyguanosine + Triphosphate (R01856, EC 3.1.5.1). Catalysed by dGTPase: dgt1 (EYD13_07445), dgt2 (EYD13_09235).
- Deoxyguanosine <=> dGMP. dGMP + H2O <=> Deoxyguanosine + Orthophosphate (R01968, EC 3.1.3.5). Catalysed by 5'-nucleotidase: nagD; 5'-nucleotidase / UDP-sugar diphosphatase: yfkN.
- Deoxyguanosine <=> Guanine. Deoxyguanosine + Orthophosphate <=> Guanine + 2-Deoxy-D-ribose 1-phosphate (R01969, EC 2.4.2.1). Catalysed by purine-nucleoside phosphorylase: punA.
- Tetrahydrofolate <=> 10-Formyltetrahydrofolate. 10-Formyltetrahydrofolate + H2O <=> Formate + Tetrahydrofolate (R00944, EC 3.5.1.10). Catalysed by formyltetrahydrofolate deformylase: purU (EYD13_01495).
- Folinic acid <=> 5,10-Methenyltetrahydrofolate. ATP + Folinic acid + H+ <=> ADP + Orthophosphate + 5,10-Methenyltetrahydrofolate (R02301, EC 6.3.3.2). Catalysed by 5-formyltetrahydrofolate cyclo-ligase: EYD13_18235.
- Tetrahydrofolate <=> 10-Formyltetrahydrofolate. L-Methionyl-tRNA + 10-Formyltetrahydrofolate <=> Tetrahydrofolate + N-Formylmethionyl-tRNA (R03940, EC 2.1.2.9). Catalysed by methionyl-tRNA formyltransferase: arnA (EYD13_01430), fmt (EYD13_08890).
- Tetrahydrofolate <=> 5,10-Methenyltetrahydrofolate. 5'-Phosphoribosylglycinamide + 5,10-Methenyltetrahydrofolate + H2O <=> 5'-Phosphoribosyl-N-formylglycinamide + Tetrahydrofolate (R04326, EC 2.1.2.2). Catalysed by phosphoribosylglycinamide formyltransferase 1: purN.
- L-Methionine <=> Methanethiol. O-Acetyl-L-homoserine + Methanethiol <=> L-Methionine + Acetate (R00651, EC 2.5.1.49). Catalysed by O-acetylhomoserine (thiol)-lyase: mdeA (EYD13_07435).
- Thiosulfate <=> Sulfite. Thiosulfate + Cyanide ion <=> Sulfite + Thiocyanate (R01931, EC 2.8.1.1). Catalysed by thiosulfate/3-mercaptopyruvate sulfurtransferase: sseA, cysA2.
- Adenylyl sulfate <=> P1,P4-Bis(5'-adenosyl)tetraphosphate. Adenylyl sulfate + ATP <=> Sulfate + P1,P4-Bis(5'-adenosyl)tetraphosphate (R01618, EC 2.7.7.53). Catalysed by ATP adenylyltransferase: EYD13_08510.
- AMP <=> Adenosine. ATP + Adenosine <=> ADP + AMP (R00185, EC 2.7.1.20). Catalysed by adenosine kinase: adoK1 (EYD13_05790), adoK2 (EYD13_14830).
- Adenosine <=> Adenine. Adenosine + Orthophosphate <=> Adenine + alpha-D-Ribose 1-phosphate (R01561, EC 2.4.2.1). Catalysed by purine-nucleoside phosphorylase: punA; purine-nucleoside/S-methyl-5'-thioadenosine phosphorylase / adenosine deaminase: yfiH.
- AMP <=> Adenine. AMP + Diphosphate <=> Adenine + 5-Phospho-alpha-D-ribose 1-diphosphate (R00190, EC 2.4.2.7). Catalysed by adenine phosphoribosyltransferase: apt (EYD13_08615).
- P1,P4-Bis(5'-adenosyl)tetraphosphate <=> ADP. ADP + ATP <=> Orthophosphate + P1,P4-Bis(5'-adenosyl)tetraphosphate (R00126, EC 2.7.7.53). Catalysed by ATP adenylyltransferase: EYD13_08510.
- ATP <=> 3',5'-Cyclic AMP. ATP <=> 3',5'-Cyclic AMP + Diphosphate (R00089, EC 4.6.1.1). Catalysed by adenylate cyclase: cyaB; adenylate cyclase, class 2: EYD13_15820, EYD13_16005.
- dATP <=> dADP. dATP + Pyruvate <=> dADP + Phosphoenolpyruvate (R01138, EC 2.7.1.40). Catalysed by pyruvate kinase: pyk.
- dADP <=> dAMP. ATP + dAMP <=> ADP + dADP (R01547, EC 2.7.4.3). Catalysed by adenylate kinase: adk.
- dAMP <=> Deoxyadenosine. dAMP + H2O <=> Deoxyadenosine + Orthophosphate (R02088, EC 3.1.3.5). Catalysed by 5'-nucleotidase: nagD; 5'-nucleotidase / UDP-sugar diphosphatase: yfkN.
- Deoxyadenosine <=> Deoxyinosine. Deoxyadenosine + H2O <=> Deoxyinosine + Ammonia (R02556, EC 3.5.4.4). Catalysed by adenosine deaminase: EYD13_03065.
- Deoxyadenosine <=> Adenine. Deoxyadenosine + Orthophosphate <=> Adenine + 2-Deoxy-D-ribose 1-phosphate (R02557, EC 2.4.2.1). Catalysed by purine-nucleoside phosphorylase: punA.
- Methanesulfonic acid <=> Sulfite. Methanesulfonic acid + Reduced FMN + Oxygen <=> FMN + Sulfite + H2O + Formaldehyde (R10206, EC 1.14.14.34, 1.14.14.5). Catalysed by FMN reductase: ssuE (EYD13_16905), azr2 (EYD13_20115); alkanesulfonate monooxygenase: msuD (EYD13_12055).
- Cob(I)yrinate a,c diamide <=> Adenosyl cobyrinate a,c diamide. Cob(I)yrinate a,c diamide + ATP <=> Adenosyl cobyrinate a,c diamide + Triphosphate (R05220, EC 2.5.1.17). Catalysed by cob(I)alamin adenosyltransferase: EYD13_16310.
- 1-(5'-Phosphoribosyl)-5-amino-4-imidazolecarboxamide <=> 5-Amino-4-imidazolecarboxyamide. 1-(5'-Phosphoribosyl)-5-amino-4-imidazolecarboxamide + Diphosphate <=> 5-Amino-4-imidazolecarboxyamide + 5-Phospho-alpha-D-ribose 1-diphosphate (R04378, EC 2.4.2.7). Catalysed by adenine phosphoribosyltransferase: apt.
- Hypoxanthine <=> Deoxyinosine. Deoxyinosine + Orthophosphate <=> Hypoxanthine + 2-Deoxy-D-ribose 1-phosphate (R02748, EC 2.4.2.1). Catalysed by purine-nucleoside phosphorylase: punA.
- IMP <=> Hypoxanthine. IMP + Diphosphate <=> Hypoxanthine + 5-Phospho-alpha-D-ribose 1-diphosphate (R01132, EC 2.4.2.8). Catalysed by hypoxanthine phosphoribosyltransferase: hpt.
- IMP <=> GMP. IMP + Ammonia + NADP+ <=> GMP + NADPH + H+ (R01134, EC 1.7.1.7). Catalysed by GMP reductase: guaB2 (EYD13_17510).
- Dimethylallyl diphosphate <=> tRNA containing 6-isopentenyladenosine. Dimethylallyl diphosphate + tRNA adenine <=> Diphosphate + tRNA containing 6-isopentenyladenosine (R01122, EC 2.5.1.75). Catalysed by tRNA dimethylallyltransferase: miaA (EYD13_15145).
- 3-Methyl-2-oxobutanoic acid <=> L-Valine. L-Valine + H2O + NAD+ <=> 3-Methyl-2-oxobutanoic acid + Ammonia + NADH + H+ (R01434, EC 1.4.1.23). Catalysed by valine dehydrogenase (NAD+): vdh3 (EYD13_15480).
- 3-Methyl-2-oxobutanoic acid <=> [Dihydrolipoyllysine-residue (2-methylpropanoyl)transferase] S-(2-methylpropanoyl)dihydrolipoyllysine. 3-Methyl-2-oxobutanoic acid + Enzyme N6-(lipoyl)lysine <=> [Dihydrolipoyllysine-residue (2-methylpropanoyl)transferase] S-(2-methylpropanoyl)dihydrolipoyllysine + CO2 (R01701, EC 1.2.4.4). Catalysed by 2-oxoisovalerate dehydrogenase E1 component subunit alpha: bkdA1, bkdA2; 2-oxoisovalerate dehydrogenase E1 component subunit beta: bkdB1, bkdB2.
